pyruvate fermentation to ethanol II in an organism or community that the file does not name
Subsystem of filtered-Reactions.tbl (DriesClose/Validation-PaRMMoSaHN), a genome-scale metabolic model of an organism or community that the file does not name. It holds 18 reactions and 13 genes.

reaction | equation | compartment | EC | gene rule | PMID
rxn00011_c0: pyruvate:thiamin diphosphate acetaldehydetransferase (decarboxylating) | Pyruvate + H+ + TPP → CO2 + 2-Hydroxyethyl-ThPP | cytosol | 2.2.1.6, 4.1.3.18 | NOEMGP_08395 or NOEMGP_08555 or NOEMGP_13020 or NOEMGP_13055 or NOEMGP_20030 | -
rxn00543_c0: Ethanol:NAD+ oxidoreductase | NAD + Ethanol ⇌ H+ + NADH + Acetaldehyde | cytosol | 1.1.1.1 | NOEMGP_11310 or NOEMGP_12045 or NOEMGP_12995 | -
rxn00763_c0: Glycerol:NAD+ oxidoreductase | NAD + Glycerol ⇌ H+ + NADH + D-Glyceraldehyde | cytosol | 1.1.1.1 | NOEMGP_01005 or NOEMGP_01010 or NOEMGP_06640 or NOEMGP_11310 or NOEMGP_12045 or NOEMGP_12995 | -
rxn01530_c0: Retinol:NAD+ oxidoreductase | NAD + Retinol ⇌ H+ + NADH + Retinal | cytosol | 1.1.1.1 | NOEMGP_11310 or NOEMGP_12045 or NOEMGP_12995 | -
rxn01710_c0: Propane-1,3-diol:NAD+ 1-oxidoreductase | H+ + NADH + Propanal ⇌ NAD + Optal | cytosol | 1.1.1.1 | NOEMGP_11310 or NOEMGP_12045 or NOEMGP_12995 or NOEMGP_14250 or NOEMGP_14885 | -
rxn01902_c0: Phenylethylalcohol:NAD+ oxidoreductase | NAD + 2-phenylethanol ⇌ H+ + NADH + alpha-Tolualdehyde | cytosol | 1.1.1.1 | NOEMGP_11310 or NOEMGP_12045 or NOEMGP_12995 | -
rxn02996_c0: 4-Hydroxyphenylethanol:NAD+ oxidoreductase | NAD + Tyrosol ⇌ H+ + NADH + 4-Hydroxyphenylacetaldehyde | cytosol | 1.1.1.1 | NOEMGP_11310 or NOEMGP_12045 or NOEMGP_12995 | -
rxn03282_c0: rxn03282 | NAD + 5beta-Cholestane-3alpha,7alpha,26-triol ⇌ H+ + NADH + 3alpha,7alpha-Dihydroxy-5beta-cholestan-26-al | cytosol | 1.1.1.1 | NOEMGP_11310 or NOEMGP_12045 or NOEMGP_12995 | -
rxn03333_c0: 3,4-Dihydroxyphenylethyleneglycol:NAD+ oxidoreductase | NAD + 3,4-Dihydroxyphenylethyleneglycol ⇌ H+ + NADH + 3,4-Dihydroxymandelaldehyde | cytosol | 1.1.1.1 | NOEMGP_11310 or NOEMGP_12045 or NOEMGP_12995 | -
rxn03955_c0: 3-Methylbutanol:NAD(P) oxidoreductase | NAD + Isoamyl alcohol ⇌ H+ + NADH + 3-Methylbutanal | cytosol | 1.1.1.1 | NOEMGP_11310 or NOEMGP_12045 or NOEMGP_12995 | -
rxn04726_c0: 1-hydroxymethylnaphthalene:NAD+ oxidoreductase | NAD + 1-Naphthalenemethanol ⇌ H+ + NADH + 1-Naphthaldehyde | cytosol | 1.1.1.1 | NOEMGP_11310 or NOEMGP_12045 or NOEMGP_12995 | -
rxn04736_c0: (2-naphthyl)methanol:NAD+ oxidoreductase | NAD + (2-Naphthyl)methanol ⇌ H+ + NADH + 2-Naphthaldehyde | cytosol | 1.1.1.1 | NOEMGP_11310 or NOEMGP_12045 or NOEMGP_12995 | -
rxn04908_c0: Trichloroethanol:NAD+ oxidoreductase | H+ + NADH + Chloral hydrate → H2O + NAD + Trichloroethanol | cytosol | 1.1.1.1 | NOEMGP_11310 or NOEMGP_12045 or NOEMGP_12995 | -
rxn11809_c0: alcophosphamide:NAD+ oxidoreductase | H+ + NADH + Aldophosphamide ⇌ NAD + Alcophosphamide | cytosol | 1.1.1.1 | NOEMGP_11310 or NOEMGP_12045 or NOEMGP_12995 | -
rxn11834_c0: 2-phenyl-1,3-propanediol monocarbamate:NAD+ oxidoreductase | NAD + 2-Phenyl-1,3-propanediol monocarbamate ⇌ H+ + NADH + 3-Carbamoyl-2-phenylpropionaldehyde | cytosol | 1.1.1.1 | NOEMGP_11310 or NOEMGP_12045 or NOEMGP_12995 | -
rxn11838_c0: 4-hydroxy-5-phenyltetrahydro-1,3-oxazin-2-one:NAD+ oxidoreductase | NAD + 4-Hydroxy-5-phenyltetrahydro-1,3-oxazin-2-one ⇌ H+ + NADH + 5-Phenyl-1,3-oxazinane-2,4-dione | cytosol | 1.1.1.1 | NOEMGP_11310 or NOEMGP_12045 or NOEMGP_12995 | -
rxn14054_c0: trans-3-Chloro-2-propene-1-ol:NAD+ oxidoreductase | NAD + trans-3-Chloro-2-propene-1-ol ⇌ H+ + NADH + 3-Chloroallyl aldehyde | cytosol | 1.1.1.1 | NOEMGP_11310 or NOEMGP_12045 or NOEMGP_12995 | -
rxn14089_c0: cis-3-Chloro-2-propene-1-ol:NAD+ oxidoreductase | NAD + cis-3-Chloro-2-propene-1-ol ⇌ H+ + NADH + cis-3-Chloroallyl aldehyde | cytosol | 1.1.1.1 | NOEMGP_11310 or NOEMGP_12045 or NOEMGP_12995 | -

Genes: NOEMGP_08395, NOEMGP_08555, NOEMGP_13020, NOEMGP_13055, NOEMGP_20030, NOEMGP_11310, NOEMGP_12045, NOEMGP_12995, NOEMGP_01005, NOEMGP_01010, NOEMGP_06640, NOEMGP_14250, NOEMGP_14885